Biosynthesis of amino acids - Gallaecimonas pentaromativorans 10A
KEGG pathway gpm01230
Organism: Gallaecimonas pentaromativorans 10A
The steps and any description are KEGG's general ones. This genome's genes are matched to them by orthology.
Only part of this genome's gene assignments is listed here.
Class: Pathway map

[Reactions]
  L-Aspartate => 4-Phospho-L-aspartate. ATP + L-Aspartate <=> ADP + 4-Phospho-L-aspartate (R00480, EC 2.7.2.4). Catalysed by bifunctional aspartokinase / homoserine dehydrogenase 1: thrA (AAHF08_09840).
  (2S,4S)-4-Hydroxy-2,3,4,5-tetrahydrodipicolinate => 2,3,4,5-Tetrahydrodipicolinate. 2,3,4,5-Tetrahydrodipicolinate + NAD+ + H2O <=> (2S,4S)-4-Hydroxy-2,3,4,5-tetrahydrodipicolinate + NADH + H+ (R04198, EC 1.17.1.8). Catalysed by 4-hydroxy-tetrahydrodipicolinate reductase: dapB (AAHF08_13710).
  (2S,4S)-4-Hydroxy-2,3,4,5-tetrahydrodipicolinate => 2,3,4,5-Tetrahydrodipicolinate. 2,3,4,5-Tetrahydrodipicolinate + NADP+ + H2O <=> (2S,4S)-4-Hydroxy-2,3,4,5-tetrahydrodipicolinate + NADPH + H+ (R04199, EC 1.17.1.8). Catalysed by 4-hydroxy-tetrahydrodipicolinate reductase: dapB.
  2,3,4,5-Tetrahydrodipicolinate => N-Succinyl-2-L-amino-6-oxoheptanedioate. Succinyl-CoA + 2,3,4,5-Tetrahydrodipicolinate + H2O <=> CoA + N-Succinyl-2-L-amino-6-oxoheptanedioate (R04365, EC 2.3.1.117). Catalysed by 2,3,4,5-tetrahydropyridine-2,6-dicarboxylate N-succinyltransferase: dapD (AAHF08_05740).
  L-Aspartate 4-semialdehyde => L-Homoserine. L-Homoserine + NAD+ <=> L-Aspartate 4-semialdehyde + NADH + H+ (R01773, EC 1.1.1.3). Catalysed by bifunctional aspartokinase / homoserine dehydrogenase 1: thrA.
  L-Aspartate 4-semialdehyde => L-Homoserine. L-Homoserine + NADP+ <=> L-Aspartate 4-semialdehyde + NADPH + H+ (R01775, EC 1.1.1.3). Catalysed by bifunctional aspartokinase / homoserine dehydrogenase 1: thrA.
  2-Dehydro-3-deoxy-D-arabino-heptonate 7-phosphate => 3-Dehydroquinate. 2-Dehydro-3-deoxy-D-arabino-heptonate 7-phosphate <=> 3-Dehydroquinate + Orthophosphate (R03083, EC 4.2.3.4). Catalysed by 3-dehydroquinate synthase: aroB (AAHF08_01865).
  Phosphoenolpyruvate => Pyruvate. ATP + Pyruvate <=> ADP + Phosphoenolpyruvate (R00200, EC 2.7.1.40). Catalysed by pyruvate kinase: pyk (AAHF08_09145).
  L-Threonine => 2-Oxobutanoate. L-Threonine <=> 2-Oxobutanoate + Ammonia (R00996, EC 4.3.1.19). Catalysed by threonine dehydratase: ilvA (AAHF08_10880).
  L-Methionine => S-Adenosyl-L-methionine. Orthophosphate + Diphosphate + S-Adenosyl-L-methionine <=> ATP + L-Methionine + H2O (R00177, EC 2.5.1.6). Catalysed by S-adenosylmethionine synthetase: metK (AAHF08_02525).
  S-Adenosyl-L-homocysteine => S-Ribosyl-L-homocysteine. S-Adenosyl-L-homocysteine + H2O <=> S-Ribosyl-L-homocysteine + Adenine (R00194, EC 3.2.2.9). Catalysed by adenosylhomocysteine nucleosidase: mtnN (AAHF08_15590).
  Phenylpyruvate => L-Phenylalanine. L-Phenylalanine + 2-Oxoglutarate <=> Phenylpyruvate + L-Glutamate (R00694, EC 2.6.1.9). Catalysed by histidinol-phosphate aminotransferase: hisC (AAHF08_06305).
  3-(4-Hydroxyphenyl)pyruvate => L-Tyrosine. L-Tyrosine + 2-Oxoglutarate <=> 3-(4-Hydroxyphenyl)pyruvate + L-Glutamate (R00734, EC 2.6.1.9). Catalysed by histidinol-phosphate aminotransferase: hisC.
  Citrate <=> Isocitrate (R01324, EC 4.2.1.3). Catalysed by aconitate hydratase 2 / 2-methylisocitrate dehydratase: acnB (AAHF08_17295).
  D-erythro-1-(Imidazol-4-yl)glycerol 3-phosphate => 3-(Imidazol-4-yl)-2-oxopropyl phosphate. D-erythro-1-(Imidazol-4-yl)glycerol 3-phosphate <=> 3-(Imidazol-4-yl)-2-oxopropyl phosphate + H2O (R03457, EC 4.2.1.19). Catalysed by imidazoleglycerol-phosphate dehydratase / histidinol-phosphatase: hisB (AAHF08_06300).
  3-(Imidazol-4-yl)-2-oxopropyl phosphate => L-Histidinol phosphate. L-Histidinol phosphate + 2-Oxoglutarate <=> 3-(Imidazol-4-yl)-2-oxopropyl phosphate + L-Glutamate (R03243, EC 2.6.1.9). Catalysed by histidinol-phosphate aminotransferase: hisC.
  L-Histidinol phosphate => L-Histidinol. L-Histidinol phosphate + H2O <=> L-Histidinol + Orthophosphate (R03013, EC 3.1.3.15). Catalysed by imidazoleglycerol-phosphate dehydratase / histidinol-phosphatase: hisB.
  L-Serine => Pyruvate. L-Serine <=> Pyruvate + Ammonia (R00220, EC 4.3.1.19). Catalysed by threonine dehydratase: ilvA.

[Modules complete in this genome]
  Isoleucine biosynthesis, threonine => 2-oxobutanoate => isoleucine (M00570)
